One subsystem of 39950.6 (emmamglass/ProbioticsAndWomensHealth), a genome-scale metabolic model of Dialister pneumosintes: 3 reactions and 4 genes.
The model file names no subsystems; reactions are grouped by the subsystem or pathway that their identifiers have in BiGG, VMH, KEGG or MetaCyc, so a group may be only a fragment of its pathway.
Gene identifiers with a prefix, such as dgi:Desgi_4674, appear to be sequence matches in KEGG and can belong to other species.

reaction | equation | compartment | EC | gene rule | PMID
Isovaleryl-Coa Dehydrogenase | Isovaleryl-CoA + FAD <=> Dimethylacryloyl-CoA + FADH2 | cytosol | 1.3.8.4, 1.3.99.10, 1.3.99.3 | dgi:Desgi_4674 | -
Propionyl-Coa Carboxylase | ATP + Propionyl-CoA + H2CO3 => D-methylmalonyl-CoA + ADP + Phosphate + H+ | cytosol | 6.4.1.3 | led:BBK82_19870 or ddf:DEFDS_1228 | -
(S)-Methylmalonate semialdehyde:NAD+ oxidoreductase | 3-Oxo-2-methylpropanoate + H2O + NAD <=> Methylmalonate + NADH + 2 H+ | cytosol | 1.2.1.3 | dpn:BCB69_00320 | -

Genes: dgi:Desgi_4674, led:BBK82_19870, ddf:DEFDS_1228, dpn:BCB69_00320

Subsystem: Valine, leucine and isoleucine degradation